Organism: Homo sapiens
Category: Metabolic

Reactions and transport:
1. NADH + Dihydroxyacetone phosphate + Hydrogen Ion => NAD + Glycerol 3-phosphate; enzyme: Glycerol-3-phosphate dehydrogenase [NAD(+)], cytoplasmic (GPD1)
2. Anteisopentacosanoyl-CoA + Glycerol 3-phosphate => Coenzyme A + LPA(a-25:0/0:0); enzyme: Glycerol-3-phosphate acyltransferase 1, mitochondrial (GPAM)
3. LPA(a-25:0/0:0) + Octanoyl-CoA => Coenzyme A + PA(a-25:0/8:0); enzyme: 1-acyl-sn-glycerol-3-phosphate acyltransferase alpha (AGPAT1)
4. Water + PA(a-25:0/8:0) => Phosphate + DG(a-25:0/8:0/0:0); enzyme: Phosphatidate phosphatase LPIN1 (LPIN1)
5. Isotetradecanoyl-CoA + DG(a-25:0/8:0/0:0) => Coenzyme A + TG(a-25:0/8:0/i-14:0); enzyme: Diacylglycerol O-acyltransferase 1 (DGAT1)

Linked pathways:
Glycolysis via Dihydroxyacetone phosphate

Proteins:
Glycerol-3-phosphate acyltransferase 1, mitochondrial (GPAM, Q9HCL2); Glycerol-3-phosphate dehydrogenase [NAD(+)], cytoplasmic (GPD1, P21695); 1-acyl-sn-glycerol-3-phosphate acyltransferase alpha (AGPAT1, Q99943); Diacylglycerol O-acyltransferase 1 (DGAT1, O75907); Phosphatidate phosphatase LPIN1 (LPIN1, Q14693)

Metabolites:
Anteisopentacosanoyl-CoA; Coenzyme A; DG(a-25:0/8:0/0:0); Dihydroxyacetone phosphate; Glycerol 3-phosphate; Hydrogen Ion; Isotetradecanoyl-CoA; LPA(a-25:0/0:0); NAD; NADH; Octanoyl-CoA; PA(a-25:0/8:0); Phosphate; TG(a-25:0/8:0/i-14:0); Water

Description:
A triglyceride (TG, triacylglycerol, TAG, or triacylglyceride) is an ester derived from glycerol and three fatty acids. Triglycerides are the main constituents of body fat in humans and other animals, as well as vegetable fat. They are also present in the blood to enable the bidirectional transference of adipose fat and blood glucose from the liver, and are a major component of human skin oils. (Wikipedia) De novo biosynthesis of triglycerides is also known as the phosphatidic acid pathway, and it is mainly associated with the liver and adipose tissue. All membrane-localized enzymes are coloured dark green in the image. First, dihydroxyacetone phosphate (or glycerone phosphate) from glycolysis is used by the cytosolic enzyme glycerol-3-phosphate dehydrogenase [NAD(+)] to synthesize sn-glycerol 3-phosphate. Second, the mitochondrial outer membrane enzyme glycerol-3-phosphate acyltransferase esterifies an acyl-group to the sn-1 position of sn-glycerol 3-phosphate to form 1-acyl-sn-glycerol 3-phosphate (lysophosphatidic acid or LPA). The next three steps are localized to the endoplasmic reticulum membrane. The enzyme 1-acyl-sn-glycerol-3-phosphate acyltransferase converts LPA into phosphatidic acid (1,2-diacyl-sn-glycerol 3-phosphate) by esterifying an acyl-group to the sn-2 position of the glycerol backbone. Next, magnesium-dependent phosphatidate phosphatase catalyzes the conversion of phosphatidic acid into diacylglycerol. Last, the enzyme diacylglycerol O-acyltransferase synthesizes triacylglycerol from diacylglycerol and a fatty acyl-CoA.

References:
PMID 18238778, PMID 21873652, PMID 16214399, PMID 8944226, PMID 24549054, PMID 7772607, PMID 14702039, PMID 17974005

Pathway: De Novo Triacylglycerol Biosynthesis TG(a-25:0/8:0/i-14:0) (SMP0039102, PW040006)